output_orthofinder_from_HS (PaulineGHG/aucomana): purine ribonucleosides degradation
Organism: an organism or community that the file does not name
6 reactions and 3 genes.

reaction | equation | compartment | EC | gene rule | PMID
adenosine deaminase | adenosine + H+ + H2O -> inosine + ammonium | cytosol | - | ECIAI1_1674 | -
purine nucleoside phosphorylase | inosine + phosphate <-> hypoxanthine + α-D-ribose-1-phosphate | cytosol | - | ECIAI1_4607 | -
purine nucleoside phosphorylase | adenosine + phosphate <-> adenine + α-D-ribose-1-phosphate | cytosol | - | ECIAI1_4607 | -
phosphopentomutase | α-D-ribose-1-phosphate <-> D-ribose 5-phosphate | cytosol | - | ECIAI1_4606 | -
purine nucleoside phosphorylase | guanosine + phosphate <-> guanine + α-D-ribose-1-phosphate | cytosol | - | ECIAI1_4607 | -
purine nucleoside phosphorylase | xanthosine + phosphate -> xanthine + α-D-ribose-1-phosphate | cytosol | - | ECIAI1_4607 | -